A KEGG organism pathway
Organism: Pseudomonas sp. JY-Q (Prokaryotes > Bacteria > other Gammaproteobacteria > Pseudomonas)
Projected from a reference pathway through KEGG orthologs, so not all of it need apply to this organism.

## Interactions and regulation (reference wiring, genes placed by orthology)
- Key: -> activation, -| inhibition, => induced expression, =| repressed expression, --- binding, -+- dissociation, ..> indirect effect, -/- lost interaction, ... state change.
- the complex of AA098_02030 [chpC] + AA098_02015 [pilI] + AA098_02020 [pilJ] + AA098_02025 [chpA] -> AA098_02010 [pilH]; AA098_02005 [pilG] (phosphorylation)
- AA098_25370 [crp] =| AA098_19925 [flrA]
- AA098_08020 [sagS] -> AA098_19860 [hptB] (phosphorylation)
- AA098_19860 [hptB] -> AA098_19865 [hsbR] (phosphorylation)
- AA098_19865 [hsbR] -| AA098_19870 [hsbA] (phosphorylation)
- AA098_19870 [hsbA] -| AA098_20035 [flgM]
- AA098_20035 [flgM] -| fliA
- AA098_19045 [two-component system, sensor histidine kinase] -> AA098_19860 [hptB] (phosphorylation)
- AA098_16530 [two-component system, sensor histidine kinase] -> AA098_19860 [hptB] (phosphorylation)
- AA098_03190 [ladS] -> AA098_06560 [barA]
- AA098_06560 [barA] -> AA098_18685 [uvrY] (phosphorylation)
- AA098_20155 [csrA] group (AA098_20155 [csrA], AA098_07145 [csrA], AA098_07085 [csrA], AA098_17590 [csrA]) =| AA098_13250 [impM] group (AA098_13250 [impM], AA098_18490 [impL], AA098_13245 [impL], AA098_13255 [impL], AA098_16690 [impL], AA098_18540 [impJ], AA098_13265 [impJ], AA098_16745 [impJ], AA098_13235 [impA], AA098_18505 [impB], AA098_13300 [impB], AA098_16710 [impB], AA098_18510 [impC], AA098_13295 [impC], AA098_16715 [impC], AA098_18550 [hcp], AA098_20455 [hcp], AA098_13240 [hcp], AA098_16755 [hcp], AA098_18525 [impH], AA098_13280 [impH], AA098_16730 [impH], AA098_13275 [vasG]); AA098_04970 [algA]/AA098_09075 [pslH]
- the complex of AA098_06035 [wspA] + AA098_06040 [wspB]/AA098_06050 [wspD] + AA098_06055 [wspE] -> AA098_06065 [wspR]; AA098_06060 [wspF] (phosphorylation)
- AA098_06060 [wspF] -| AA098_06035 [wspA]
- AA098_02975 [retS] -| AA098_06560 [barA]
- 3',5'-Cyclic diGMP -| AA098_19925 [flrA]
- AA098_19925 [flrA] =| AA098_04970 [algA]/AA098_09075 [pslH]

## Genes
- AA098_02020: chemotaxis protein [K02660]
- AA098_02015: protein PilI [K02659]
- AA098_02025: chemotaxis protein CheA [K06596]
- AA098_02030: chemotaxis protein [K06598]
- AA098_02010: chemotaxis protein CheY [K02658]
- AA098_02005: chemotaxis protein CheY [K02657]
- AA098_02395: serine/threonine protein phosphatase [K03651; EC 3.1.4.53]
- AA098_25370: cyclic AMP receptor protein [K10914]
- AA098_19925: ATPase AAA [K10941]
- AA098_25500: anthranilate synthase component I [K01657; EC 4.1.3.27]
- AA098_25390: anthranilate synthase component II [K01658; EC 4.1.3.27]
- AA098_06560: chemotaxis protein CheY [K07678; EC 2.7.13.3]
- AA098_03190: histidine kinase [K20971]
- AA098_02975: histidine kinase [K20972]
- AA098_18685: chemotaxis protein CheY [K07689]
- AA098_20155: carbon storage regulator [K03563]
- AA098_07145: carbon storage regulator CsrA [K03563]
- AA098_07085: carbon storage regulator [K03563]
- AA098_17590: carbon storage regulator CsrA [K03563]
- AA098_08020: histidine kinase [K20973; EC 2.7.13.3]
- AA098_19045: histidine kinase [K20974; EC 2.7.13.3]
- AA098_16530: histidine kinase [K20975; EC 2.7.13.3]
- AA098_19860: histidine kinase [K20976]
- AA098_19865: chemotaxis protein CheY [K20977]
- AA098_19870: anti-anti-sigma factor [K20978]
- AA098_20035: flagellar biosynthesis anti-sigma factor FlgM [K02398]
- fliA (AA098_19795): flagellar biosynthesis sigma factor [K02405]
- AA098_13250: type VI secretion system protein ImpM [K11890]
- AA098_18490: type VI secretion protein VasK [K11891]
- AA098_13245: membrane protein [K11891]
- AA098_13255: ImcF-like family protein [K11891]
- AA098_16690: type VI secretion protein VasK [K11891]
- AA098_18540: type VI secretion protein [K11893]
- AA098_13265: type VI secretion protein [K11893]
- AA098_16745: type VI secretion protein [K11893]
- AA098_13235: ImpA-like protein [K11902]
- AA098_18505: type VI secretion protein [K11901]
- AA098_13300: type VI secretion protein [K11901]
- AA098_16710: type VI secretion protein [K11901]
- AA098_18510: type VI secretion protein [K11900]
- AA098_13295: EvpB family type VI secretion protein [K11900]
- AA098_16715: type VI secretion protein [K11900]
- AA098_18550: major exported protein [K11903]
- AA098_20455: fimbrial protein [K11903]
- AA098_13240: fimbrial protein [K11903]
- AA098_16755: major exported protein [K11903]
- AA098_18525: type VI secretion protein [K11895]
- AA098_13280: ImpH [K11895]
- AA098_16730: type VI secretion protein [K11895]
- AA098_13275: ATPase AAA [K11907]
- AA098_06035: chemotaxis protein [K13487]
- AA098_06055: chemotaxis protein CheA [K13490]
- AA098_06040: chemotaxis protein CheW [K13488]
- AA098_06050: chemotaxis protein CheW [K13489]
- AA098_06060: chemotaxis protein CheY [K13491; EC 3.1.1.61]
- AA098_06065: diguanylate cyclase [K11444; EC 2.7.7.65]
- AA098_04540: DeoR faimly transcriptional regulator [K21021; EC 2.7.7.65]
- AA098_11835: histidine kinase [K21023; EC 2.7.7.65]
- AA098_22865: diguanylate cyclase [K21024; EC 3.1.4.52]
- AA098_04970: mannose-1-phosphate guanylyltransferase [K16011; EC 2.7.7.13, 5.3.1.8]
- AA098_09075: glycosyl transferase [K21001]
- AA098_05015: hemolysin

This pathway is Biofilm formation - Pseudomonas aeruginosa - Pseudomonas sp. JY-Q.
KEGG pathway psjy02025
Class: Cellular Processes > Cellular community - prokaryotes
